EMBL GEMs Brevibacillus agri 5 2: Membrane bioenergetics
Organism: Brevibacillus agri 5 2
3 reactions and 3 genes.
The model file names no subsystems; reactions are grouped by the subsystem or pathway that their identifiers have in BiGG, VMH, KEGG or MetaCyc, so a group may be only a fragment of its pathway.

reaction | equation | compartment | EC | gene rule | PMID
FMNRy: FMN reductase  NADPH dependent | FMN + H+ + Nicotinamide adenine dinucleotide phosphate - reduced => Nicotinamide adenine dinucleotide phosphate + Flavin mononucleotide reduced | cytosol | - | - | -
CYTB_B2: Menaquinol oxidase  71 protons | 2 H+ [cytosol] + 0.5 O2 [cytosol] + Menaquinol 7 [cytosol] => H2O [cytosol] + 2 H+ [extracellular space] + Menaquinone 7 [cytosol] | several | - | - | -
NADH4: NADH dehydrogenase  Menaquinone 7  no proton | H+ + Nicotinamide adenine dinucleotide - reduced + Menaquinone 7 => Nicotinamide adenine dinucleotide + Menaquinol 7 | cytosol | - | BA6348_RS19720 or BA6348_RS07725 or BA6348_RS07635 | -